Pathway: Biosynthesis of secondary metabolites - Paenibacillus sophorae (part 2 of 3)
KEGG pathway psop01110
Organism: Paenibacillus sophorae (Prokaryotes > Bacteria > Bacilli > Paenibacillus)
Genes are placed on KEGG's reference pathway by orthology. The organism may not use every step.

Tryptophan biosynthesis, chorismate => tryptophan (module M00023, partly present):
Step 4: 1-(2-Carboxyphenylamino)-1-deoxy-D-ribulose 5-phosphate <=> Indoleglycerol phosphate. 1-(2-Carboxyphenylamino)-1-deoxy-D-ribulose 5-phosphate <=> Indoleglycerol phosphate + CO2 + H2O (R03508, EC 4.1.1.48). Catalysed by indole-3-glycerol phosphate synthase: trpC (KP014_22275).
Step 5: Indoleglycerol phosphate <=> L-Tryptophan. L-Serine + Indoleglycerol phosphate <=> L-Tryptophan + D-Glyceraldehyde 3-phosphate + H2O (R02722, EC 4.2.1.20). Catalysed by tryptophan synthase alpha chain: trpA (KP014_07540), trpA (KP014_22260); tryptophan synthase beta chain: trpB (KP014_07535), trpB (KP014_22265).

Ornithine-ammonia cycle (module M00978, partly present):
Step 1: Ammonia <=> L-Glutamine. ATP + L-Glutamate + Ammonia <=> ADP + Orthophosphate + L-Glutamine (R00253, EC 6.3.1.2). Catalysed by glutamine synthetase: glnA (KP014_11950), glnA (KP014_19145).
Step 2: L-Glutamine <=> Carbamoyl phosphate. 2 ATP + L-Glutamine + HCO3- + H2O <=> 2 ADP + Orthophosphate + L-Glutamate + Carbamoyl phosphate (R00575, EC 6.3.5.5). Catalysed by carbamoyl-phosphate synthase large subunit: carB (KP014_23835); carbamoyl-phosphate synthase small subunit: carA (KP014_23840).
Step 3: Carbamoyl phosphate <=> L-Citrulline. Carbamoyl phosphate + L-Ornithine <=> Orthophosphate + L-Citrulline (R01398, EC 2.1.3.3). Catalysed by ornithine carbamoyltransferase: argF (KP014_00775), KP014_16345.
Step 4: L-Citrulline <=> N-(L-Arginino)succinate. ATP + L-Citrulline + L-Aspartate <=> AMP + Diphosphate + N-(L-Arginino)succinate (R01954, EC 6.3.4.5). Catalysed by argininosuccinate synthase: KP014_00770.
Step 5: N-(L-Arginino)succinate <=> L-Arginine. N-(L-Arginino)succinate <=> Fumarate + L-Arginine (R01086, EC 4.3.2.1). Catalysed by argininosuccinate lyase: argH (KP014_00765).
Step 6: L-Arginine <=> CO2 + Ammonia. Reaction R13308. No gene is listed for this step.

Phenylalanine biosynthesis, chorismate => phenylpyruvate => phenylalanine (module M00024, partly present):
Step 1: Chorismate <=> Prephenate (R01715, EC 5.4.99.5). Catalysed by chorismate mutase: aroH (KP014_22290); chorismate mutase: KP014_24805; 3-deoxy-7-phosphoheptulonate synthase / chorismate mutase: KP014_27360.
Step 2: Prephenate <=> Phenylpyruvate. Prephenate <=> Phenylpyruvate + H2O + CO2 (R01373, EC 4.2.1.51). Catalysed by prephenate dehydratase: pheA (KP014_24790).
Step 3: Phenylpyruvate <=> L-Phenylalanine. L-Phenylalanine + 2-Oxoglutarate <=> Phenylpyruvate + L-Glutamate (R00694, EC 2.6.1.1, 2.6.1.9). Catalysed by aspartate aminotransferase: KP014_27625; histidinol-phosphate aminotransferase: KP014_13730, KP014_14385, KP014_18185, KP014_22255.

Trehalose biosynthesis, D-glucose-1P => trehalose (module M00565, partly present):
Step 1: D-Glucose 1-phosphate <=> ADP-glucose. ATP + D-Glucose 1-phosphate <=> Diphosphate + ADP-glucose (R00948, EC 2.7.7.27). Catalysed by glucose-1-phosphate adenylyltransferase: KP014_06275, glgD (KP014_06280), KP014_18920.
Step 2: ADP-glucose <=> Amylose. ADP-glucose + Amylose <=> ADP + Amylose (R02421, EC 2.4.1.21). Catalysed by starch synthase: glgA (KP014_18910).
Step 3: Amylose <=> Starch (R02110, EC 2.4.1.18). Catalysed by 1,4-alpha-glucan branching enzyme: glgB (KP014_18915).
Step 4: Starch <=> Maltodextrin. Reaction R11261. No gene is listed for this step.
Step 5: Maltodextrin <=> 1-alpha-D-[(1->4)-alpha-D-Glucosyl](n-1)-alpha-D-glucopyranoside. Reaction R01824. No gene is listed for this step.
Step 6: 1-alpha-D-[(1->4)-alpha-D-Glucosyl](n-1)-alpha-D-glucopyranoside <=> alpha,alpha-Trehalose. Reaction R11256. No gene is listed for this step.

Further reactions:
* trans-Anhydromevalonate 5-phosphate <=> Isopentenyl phosphate. trans-Anhydromevalonate 5-phosphate <=> Isopentenyl phosphate + CO2 (R12895, EC 4.1.1.126). Catalysed by flavin prenyltransferase: KP014_22330.
* 2-Phosphoglycolate <=> Glycolate. 2-Phosphoglycolate + H2O <=> Glycolate + Orthophosphate (R01334, EC 3.1.3.18). Catalysed by phosphoglycolate phosphatase: KP014_01850, KP014_01990, KP014_11590, KP014_23415.
* Hydrogen peroxide <=> Oxygen. 2 Hydrogen peroxide <=> Oxygen + 2 H2O (R00009, EC 1.11.1.6). Catalysed by catalase: katA (KP014_07850).
* Glyoxylate + L-Glutamate <=> 2-Oxoglutarate + Glycine. Glycine + 2-Oxoglutarate <=> Glyoxylate + L-Glutamate (R00372, EC 2.6.1.44, 2.6.1.-). Catalysed by alanine-glyoxylate transaminase / (R)-3-amino-2-methylpropionate-pyruvate transaminase: KP014_05440; 2-aminoadipate transaminase: KP014_11705, KP014_11985, KP014_24180.
* Glycine <=> L-Serine. 5,10-Methylenetetrahydrofolate + Glycine + H2O <=> Tetrahydrofolate + L-Serine (R00945, EC 2.1.2.1). Catalysed by glycine hydroxymethyltransferase: KP014_01095.
* Hydroxypyruvate <=> D-Glycerate. D-Glycerate + NAD+ <=> Hydroxypyruvate + NADH + H+ (R01388, EC 1.1.1.26, 1.1.1.81). Catalysed by glyoxylate reductase: KP014_14925; glyoxylate/hydroxypyruvate/2-ketogluconate reductase: KP014_02195, KP014_11145.
* Hydroxypyruvate <=> D-Glycerate. D-Glycerate + NADP+ <=> Hydroxypyruvate + NADPH + H+ (R01392, EC 1.1.1.79, 1.1.1.81). Catalysed by glyoxylate/hydroxypyruvate/2-ketogluconate reductase: KP014_02195, KP014_11145.
* Glycine <=> Ammonia. Glycine + Tetrahydrofolate + NAD+ <=> 5,10-Methylenetetrahydrofolate + Ammonia + CO2 + NADH + H+ (R01221, EC 1.4.1.27). Catalysed by glycine cleavage system P protein (glycine dehydrogenase) subunit 1: gcvPA (KP014_00650); glycine cleavage system P protein (glycine dehydrogenase) subunit 2: gcvPB (KP014_00655); dihydrolipoyl dehydrogenase: lpdA (KP014_18995), lpdA (KP014_22835), lpdA (KP014_26425); glycine cleavage system T protein (aminomethyltransferase): gcvT (KP014_00645); glycine cleavage system H protein: gcvH (KP014_00640).
* 1,4-Dihydroxy-2-naphthoate + all-trans-Polyprenyl diphosphate <=> Demethylmenaquinol. all-trans-Polyprenyl diphosphate + 1,4-Dihydroxy-2-naphthoate <=> Demethylmenaquinol + Diphosphate + CO2 (R10757, EC 2.5.1.74). Catalysed by 1,4-dihydroxy-2-naphthoate polyprenyltransferase: KP014_01445.
* Demethylmenaquinol <=> Menaquinol. Demethylmenaquinol + S-Adenosyl-L-methionine <=> Menaquinol + S-Adenosyl-L-homocysteine (R09736, EC 2.1.1.163). Catalysed by demethylmenaquinone methyltransferase / 2-methoxy-6-polyprenyl-1,4-benzoquinol methylase: KP014_22340.
* 4-Hydroxybenzoate + all-trans-Polyprenyl diphosphate <=> 4-Hydroxy-3-polyprenylbenzoate. all-trans-Polyprenyl diphosphate + 4-Hydroxybenzoate <=> 4-Hydroxy-3-polyprenylbenzoate + Diphosphate (R05000, EC 2.5.1.39). Catalysed by 4-hydroxybenzoate polyprenyltransferase: ubiA (KP014_05445), ubiA (KP014_22335).
* 4-Hydroxy-3-polyprenylbenzoate <=> 2-Polyprenylphenol. 2-Polyprenylphenol + CO2 <=> 4-Hydroxy-3-polyprenylbenzoate (R04985, EC 4.1.1.98). Catalysed by flavin prenyltransferase: KP014_22330.
* 2-Methoxy-6-all-trans-polyprenyl-1,4-benzoquinol <=> 5-Methoxy-2-methyl-3-(all-trans-polyprenyl)benzene-1,4-diol. S-Adenosyl-L-methionine + 2-Methoxy-6-all-trans-polyprenyl-1,4-benzoquinol <=> S-Adenosyl-L-homocysteine + 5-Methoxy-2-methyl-3-(all-trans-polyprenyl)benzene-1,4-diol (R09737, EC 2.1.1.201). Catalysed by demethylmenaquinone methyltransferase / 2-methoxy-6-polyprenyl-1,4-benzoquinol methylase: KP014_22340.
* D-Fructose 6-phosphate <=> D-Mannose 6-phosphate. D-Mannose 6-phosphate <=> D-Fructose 6-phosphate (R00772, EC 5.3.1.8). Catalysed by mannose-6-phosphate isomerase: KP014_10275.
* D-Mannose 1-phosphate <=> GDP-mannose. GTP + D-Mannose 1-phosphate <=> Diphosphate + GDP-mannose (R00885, EC 2.7.7.13). Catalysed by mannose-1-phosphate guanylyltransferase: KP014_08305, KP014_25430.
* Anthraniloyl-CoA <=> 2-Methylquinolin-4-ol. Anthraniloyl-CoA + 2 Malonyl-CoA <=> 2-Methylquinolin-4-ol + 3 CO2 + 3 CoA (R12049, EC 2.3.1.-). Catalysed by acyl carrier protein: acpP (KP014_16725), KP014_17150.
* Indoleglycerol phosphate <=> Indole. Indoleglycerol phosphate <=> Indole + D-Glyceraldehyde 3-phosphate (R02340, EC 4.2.1.20). Catalysed by tryptophan synthase alpha chain: trpA; tryptophan synthase beta chain: trpB.
* L-Methionine <=> S-Adenosyl-L-methionine. Orthophosphate + Diphosphate + S-Adenosyl-L-methionine <=> ATP + L-Methionine + H2O (R00177, EC 2.5.1.6). Catalysed by S-adenosylmethionine synthetase: metK (KP014_00930), metK (KP014_14580), metK (KP014_27440).
* Prephenate <=> 3-[(4R)-4-Hydroxycyclohexa-1,5-dien-1-yl]-2-oxopropanoate. Prephenate <=> 3-[(4R)-4-Hydroxycyclohexa-1,5-dien-1-yl]-2-oxopropanoate + CO2 (R10934, EC 4.1.1.100). Catalysed by prephenate decarboxylase: KP014_17420.
* L-Dihydroanticapsin <=> L-Anticapsin. L-Dihydroanticapsin + NAD+ <=> L-Anticapsin + NADH + H+ (R10917, EC 1.1.1.385). Catalysed by dihydroanticapsin dehydrogenase: KP014_17250.
* O-Phospho-L-serine <=> N-[(2S)-2-Amino-2-carboxyethyl]-L-glutamate. O-Phospho-L-serine + L-Glutamate <=> N-[(2S)-2-Amino-2-carboxyethyl]-L-glutamate + Orthophosphate (R11705, EC 2.5.1.140). Catalysed by N-(2-amino-2-carboxyethyl)-L-glutamate synthase: sbnA (KP014_27810).
* Acetyl-CoA + Oxaloacetate <=> Citrate. Citrate + CoA <=> Acetyl-CoA + H2O + Oxaloacetate (R00351, EC 2.3.3.1, 2.3.3.5). Catalysed by citrate synthase: citZ (KP014_12330).
* Citrate <=> cis-Aconitate. Citrate <=> cis-Aconitate + H2O (R01325, EC 4.2.1.3). Catalysed by aconitate hydratase: acnA (KP014_06450).
* cis-Aconitate <=> Isocitrate. Isocitrate <=> cis-Aconitate + H2O (R01900, EC 4.2.1.3). Catalysed by aconitate hydratase: acnA.
* L-Arogenate <=> L-Phenylalanine. L-Arogenate <=> L-Phenylalanine + H2O + CO2 (R00691, EC 4.2.1.51). Catalysed by prephenate dehydratase: pheA.
* trans,trans-Farnesyl diphosphate <=> di-trans,poly-cis-Undecaprenyl diphosphate. trans,trans-Farnesyl diphosphate + 8 Isopentenyl diphosphate <=> di-trans,poly-cis-Undecaprenyl diphosphate + 8 Diphosphate (R06447, EC 2.5.1.31). Catalysed by undecaprenyl diphosphate synthase: KP014_19690.
* trans,trans-Farnesyl diphosphate <=> all-trans-Heptaprenyl diphosphate. trans,trans-Farnesyl diphosphate + 4 Isopentenyl diphosphate <=> all-trans-Heptaprenyl diphosphate + 4 Diphosphate (R09247, EC 2.5.1.30). Catalysed by heptaprenyl diphosphate synthase component 1: KP014_22345; heptaprenyl diphosphate synthase component 2: KP014_22320.
* Acyl-carrier protein + Malonyl-CoA <=> Malonyl-[acyl-carrier protein]. Malonyl-CoA + Acyl-carrier protein <=> CoA + Malonyl-[acyl-carrier protein] (R01626, EC 2.3.1.39). Catalysed by [acyl-carrier-protein] S-malonyltransferase: fabD (KP014_16715).
* Acetyl-CoA <=> Malonyl-CoA. ATP + Acetyl-CoA + HCO3- <=> ADP + Orthophosphate + Malonyl-CoA (R00742, EC 6.4.1.2). Catalysed by acetyl-CoA carboxylase, biotin carboxylase subunit: accC (KP014_23055); acetyl-CoA carboxylase carboxyl transferase subunit alpha: KP014_12300; acetyl-CoA carboxylase carboxyl transferase subunit beta: accD (KP014_12295); acetyl-CoA carboxylase biotin carboxyl carrier protein: accB (KP014_23060).
* Acetaldehyde <=> Acetate. Acetaldehyde + NAD+ + H2O <=> Acetate + NADH + H+ (R00710, EC 1.2.1.3). Catalysed by aldehyde dehydrogenase (NAD+): KP014_04970.
* Acetate <=> Acetyl-CoA. ATP + Acetate + CoA <=> AMP + Diphosphate + Acetyl-CoA (R00235, EC 6.2.1.1). Catalysed by acetyl-CoA synthetase: KP014_07485, acsA (KP014_15775).
* cis-beta-D-Glucosyl-2-hydroxycinnamate <=> cis-2-Hydroxycinnamate. cis-beta-D-Glucosyl-2-hydroxycinnamate + H2O <=> cis-2-Hydroxycinnamate + D-Glucose (R04998, EC 3.2.1.21). Catalysed by beta-glucosidase: KP014_10725, KP014_21600; beta-glucosidase: KP014_11575.
* Malonyl-CoA <=> Dodecanoyl-[acyl-carrier protein]. Malonyl-CoA + Acetyl-CoA <=> Dodecanoyl-[acyl-carrier protein] (R11671). Catalysed by 3-oxoacyl-[acyl-carrier protein] reductase: KP014_01750, KP014_02460, KP014_02630, KP014_05710, KP014_10910, KP014_11510, KP014_12875, KP014_14730, fabG (KP014_16720), fabG (KP014_19505), KP014_25850, KP014_27635; enoyl-[acyl-carrier protein] reductase I: fabI (KP014_06475); [acyl-carrier-protein] S-malonyltransferase: fabD.
* L-Aspartate <=> Oxaloacetate. L-Aspartate + 2-Oxoglutarate <=> Oxaloacetate + L-Glutamate (R00355, EC 2.6.1.1). Catalysed by aspartate aminotransferase: KP014_27625.
* Glycerone phosphate <=> sn-Glycerol 1-phosphate. sn-Glycerol 1-phosphate + NAD+ <=> Glycerone phosphate + NADH + H+ (R05679, EC 1.1.1.261). Catalysed by glycerol-1-phosphate dehydrogenase [NAD(P)+]: KP014_07035.
* sn-Glycerol 1-phosphate <=> Heptaprenylglyceryl phosphate. sn-Glycerol 1-phosphate + all-trans-Heptaprenyl diphosphate <=> Heptaprenylglyceryl phosphate + Diphosphate (R12699, EC 2.5.1.-). Catalysed by heptaprenylglyceryl phosphate synthase: KP014_00460.
* Heptaprenylglycerol <=> Diacetylheptaprenylglycerol. Heptaprenylglycerol + 2 Acetyl-CoA <=> Diacetylheptaprenylglycerol + 2 CoA (R12701, EC 2.3.1.-). Catalysed by heptaprenylglycerol acetyltransferase: KP014_03980.
* Glycerone phosphate <=> sn-Glycerol 1-phosphate. sn-Glycerol 1-phosphate + NADP+ <=> Glycerone phosphate + NADPH + H+ (R05680, EC 1.1.1.261). Catalysed by glycerol-1-phosphate dehydrogenase [NAD(P)+]: KP014_07035.
* Pyruvate <=> Phosphoenolpyruvate. ATP + Pyruvate <=> ADP + Phosphoenolpyruvate (R00200, EC 2.7.1.40). Catalysed by pyruvate kinase: KP014_07400, pyk (KP014_12305).
* Pyruvate <=> Acetyl-CoA. Pyruvate + CoA + NAD+ <=> Acetyl-CoA + CO2 + NADH + H+ (R00209, EC 1.2.1.104). Catalysed by pyruvate dehydrogenase E1 component subunit alpha: pdhA (KP014_19010); pyruvate dehydrogenase E1 component subunit beta: KP014_19005; dihydrolipoyl dehydrogenase: lpdA; pyruvate dehydrogenase E2 component (dihydrolipoyllysine-residue acetyltransferase): KP014_19000, KP014_26430.
* Pyruvate <=> Acetyl-CoA. 2 Reduced ferredoxin + Acetyl-CoA + CO2 + 2 H+ <=> 2 Oxidized ferredoxin + Pyruvate + CoA (R01196, EC 1.2.7.1). Catalysed by pyruvate ferredoxin oxidoreductase alpha subunit: KP014_19380; pyruvate ferredoxin oxidoreductase gamma subunit: KP014_19385.
* 4-Coumarate <=> 4-Hydroxystyrene. 4-Coumarate <=> 4-Hydroxystyrene + CO2 (R02952, EC 4.1.1.102). Catalysed by flavin prenyltransferase: KP014_22330.
* L-Tyrosine <=> 3-(4-Hydroxyphenyl)pyruvate. L-Tyrosine + 2-Oxoglutarate <=> 3-(4-Hydroxyphenyl)pyruvate + L-Glutamate (R00734, EC 2.6.1.1, 2.6.1.9). Catalysed by aspartate aminotransferase: KP014_27625; histidinol-phosphate aminotransferase: KP014_13730, KP014_14385, KP014_18185, KP014_22255.
* Dimethylallyl diphosphate <=> tRNA containing 6-isopentenyladenosine. Dimethylallyl diphosphate + tRNA adenine <=> Diphosphate + tRNA containing 6-isopentenyladenosine (R01122, EC 2.5.1.75). Catalysed by tRNA dimethylallyltransferase: miaA (KP014_19190).
* Dimethylallyl diphosphate <=> 1-Hydroxy-2-methyl-2-butenyl 4-diphosphate. Dimethylallyl diphosphate + 2 Oxidized ferredoxin + H2O <=> 1-Hydroxy-2-methyl-2-butenyl 4-diphosphate + 2 Reduced ferredoxin + 2 H+ (R08210, EC 1.17.7.4). Catalysed by 4-hydroxy-3-methylbut-2-en-1-yl diphosphate reductase: KP014_11940.
* Chorismate <=> 3-[(1-Carboxyvinyl)oxy]benzoate. Chorismate <=> 3-[(1-Carboxyvinyl)oxy]benzoate + H2O (R10666, EC 4.2.1.151). Catalysed by chorismate dehydratase: KP014_22325.
* 3-[(1-Carboxyvinyl)oxy]benzoate <=> 6-Amino-6-deoxyfutalosine. S-Adenosyl-L-methionine + 3-[(1-Carboxyvinyl)oxy]benzoate + H2O <=> 6-Amino-6-deoxyfutalosine + L-Methionine + HCO3- (R10667, EC 2.5.1.120). Catalysed by aminodeoxyfutalosine synthase: mqnE (KP014_26230).
* Dehypoxanthine futalosine <=> Cyclic dehypoxanthine futalosine. Dehypoxanthine futalosine + S-Adenosyl-L-methionine <=> Cyclic dehypoxanthine futalosine + 5'-Deoxyadenosine + L-Methionine (R08588, EC 1.21.98.1). Catalysed by cyclic dehypoxanthinyl futalosine synthase: mqnC (KP014_11880).
* Cyclic dehypoxanthine futalosine <=> 1,4-Dihydroxy-6-naphthoate. Cyclic dehypoxanthine futalosine <=> 1,4-Dihydroxy-6-naphthoate + Glycerone (R08589, EC 4.1.99.29). Catalysed by 5,8-dihydroxy-2-naphthoate synthase: KP014_01790.
* Menaquinone <=> Menaquinol. Menaquinone + H+ + NADH <=> Menaquinol + NAD+ (R02964, EC 1.6.5.2). Catalysed by NAD(P)H dehydrogenase (quinone): KP014_02160; NAD(P)H dehydrogenase (quinone): KP014_12520.
* Futalosine <=> Dehypoxanthine futalosine. Futalosine + H2O <=> Dehypoxanthine futalosine + Hypoxanthine (R08587, EC 3.2.2.26). Catalysed by futalosine hydrolase: KP014_01785.
* Isochorismate <=> Salicylate. Isochorismate <=> Salicylate + Pyruvate (R06602, EC 4.2.99.21). Catalysed by isochorismate pyruvate lyase: KP014_00475.
* Phylloquinol <=> Phylloquinone. Phylloquinone + NADH + H+ <=> Phylloquinol + NAD+ (R03816, EC 1.6.5.2). Catalysed by NAD(P)H dehydrogenase (quinone): KP014_02160; NAD(P)H dehydrogenase (quinone): KP014_12520.
* (S)-2-Acetolactate <=> (R)-Acetoin. (S)-2-Acetolactate <=> (R)-Acetoin + CO2 (R02948, EC 4.1.1.5). Catalysed by acetolactate decarboxylase: budA (KP014_07455).
* Diacetyl <=> (S)-Acetoin. Diacetyl + NADH + H+ <=> (S)-Acetoin + NAD+ (R09078, EC 1.1.1.304). Catalysed by meso-butanediol dehydrogenase / (S,S)-butanediol dehydrogenase / diacetyl reductase: KP014_24895.
* L-Valine <=> 3-Methyl-2-oxobutanoic acid. L-Valine + H2O + NAD+ <=> 3-Methyl-2-oxobutanoic acid + Ammonia + NADH + H+ (R01434, EC 1.4.1.9). Catalysed by leucine dehydrogenase: KP014_08180, KP014_18685.
* L-Isoleucine <=> (S)-3-Methyl-2-oxopentanoic acid. L-Isoleucine + NAD+ + H2O <=> (S)-3-Methyl-2-oxopentanoic acid + Ammonia + NADH + H+ (R02196, EC 1.4.1.9). Catalysed by leucine dehydrogenase: KP014_08180, KP014_18685.
* 2-Oxoglutarate <=> Succinyl-CoA. 2-Oxoglutarate + CoA + NAD+ <=> Succinyl-CoA + CO2 + NADH + H+ (R08549, EC 1.2.1.105). Catalysed by 2-oxoglutarate dehydrogenase E1 component: KP014_04980; dihydrolipoyl dehydrogenase: lpdA; 2-oxoglutarate dehydrogenase E2 component (dihydrolipoamide succinyltransferase): odhB (KP014_04975).
* L-Glutamate <=> 2-Oxoglutarate. 2 L-Glutamate + NADP+ <=> L-Glutamine + 2-Oxoglutarate + NADPH + H+ (R00114, EC 1.4.1.13). Catalysed by glutamate synthase (NADPH) large chain: gltB (KP014_08455); glutamate synthase (NADPH) small chain: KP014_04810, KP014_18980.
* L-Glutamate <=> L-Glutamyl 5-phosphate. ATP + L-Glutamate <=> ADP + L-Glutamyl 5-phosphate (R00239, EC 2.7.2.11). Catalysed by glutamate 5-kinase: KP014_22060.
* L-Glutamate <=> N-Acetyl-L-glutamate. Acetyl-CoA + L-Glutamate <=> CoA + N-Acetyl-L-glutamate (R00259, EC 2.3.1.1). Catalysed by amino-acid N-acetyltransferase: KP014_24435; glutamate N-acetyltransferase / amino-acid N-acetyltransferase: argJ (KP014_00790); N-acetylglutamate synthase: KP014_05215.
* N-Acetyl-L-glutamate <=> N-Acetyl-L-glutamate 5-phosphate. ATP + N-Acetyl-L-glutamate <=> ADP + N-Acetyl-L-glutamate 5-phosphate (R02649, EC 2.7.2.8). Catalysed by acetylglutamate kinase: argB (KP014_00785).
* Uroporphyrinogen I <=> Coproporphyrinogen I. Uroporphyrinogen I <=> Coproporphyrinogen I + 4 CO2 (R04972, EC 4.1.1.37). Catalysed by uroporphyrinogen decarboxylase: KP014_08655, hemE.
* Coproporphyrinogen III <=> Coproporphyrin III. Coproporphyrinogen III + 3 Oxygen <=> Coproporphyrin III + 3 Hydrogen peroxide (R04178, EC 1.3.3.15). Catalysed by protoporphyrinogen/coproporphyrinogen III oxidase: hemG.
* Heme <=> Heme O. Heme + H2O + trans,trans-Farnesyl diphosphate <=> Heme O + Diphosphate (R07411, EC 2.5.1.141). Catalysed by heme o synthase: cyoE (KP014_26325).
* Heme O <=> Heme A. Heme O + H2O + 2 Acceptor <=> Heme A + 2 Reduced acceptor (R07412, EC 1.17.99.9). Catalysed by heme a synthase: KP014_26265.
* Heme <=> 5-Oxo-delta-bilirubin. Heme + 5 Reduced acceptor + 4 Oxygen <=> 5-Oxo-delta-bilirubin + Fe2+ + Formaldehyde + 5 Acceptor + 4 H2O (R10468, EC 1.14.99.48). Catalysed by heme oxygenase (staphylobilin-producing): KP014_01355.
* 3-Phospho-D-glycerate <=> 3-Phospho-D-glyceroyl phosphate. ATP + 3-Phospho-D-glycerate <=> ADP + 3-Phospho-D-glyceroyl phosphate (R01512, EC 2.7.2.3). Catalysed by phosphoglycerate kinase: KP014_04145.
* 3-Phospho-D-glycerate <=> 3-Phosphonooxypyruvate. 3-Phospho-D-glycerate + NAD+ <=> 3-Phosphonooxypyruvate + NADH + H+ (R01513, EC 1.1.1.95). Catalysed by D-3-phosphoglycerate dehydrogenase / 2-oxoglutarate reductase: serA (KP014_22480), KP014_25860.
* L-Serine <=> Pyruvate. L-Serine <=> Pyruvate + Ammonia (R00220, EC 4.3.1.17, 4.3.1.19). Catalysed by L-serine dehydratase: sdaAB (KP014_05220), sdaAA (KP014_05225); threonine dehydratase: ilvA (KP014_06805).
* L-Serine <=> O-Phospho-L-serine. O-Phospho-L-serine + H2O <=> L-Serine + Orthophosphate (R00582, EC 3.1.3.3). Catalysed by phosphoserine phosphatase: KP014_19105.
* O-Phospho-L-serine <=> 3-Phosphonooxypyruvate. O-Phospho-L-serine + 2-Oxoglutarate <=> 3-Phosphonooxypyruvate + L-Glutamate (R04173, EC 2.6.1.52). Catalysed by phosphoserine aminotransferase: serC (KP014_11955).
* L-Cystathionine <=> L-Homocysteine. L-Cystathionine + H2O <=> L-Homocysteine + Ammonia + Pyruvate (R01286, EC 4.4.1.13). Catalysed by cysteine-S-conjugate beta-lyase: KP014_13485, KP014_13825, KP014_14395.
* L-Homocysteine <=> L-Methionine. 5-Methyltetrahydrofolate + L-Homocysteine <=> Tetrahydrofolate + L-Methionine (R00946, EC 2.1.1.13). Catalysed by 5-methyltetrahydrofolate--homocysteine methyltransferase: metH (KP014_19095); methionine synthase / methylenetetrahydrofolate reductase (NADH): KP014_15930.
* 2-(2'-Methylthio)ethylmalic acid <=> 3-(2'-Methylthio)ethylmalic acid (R08620, EC 4.2.1.170). Catalysed by 3-isopropylmalate/(R)-2-methylmalate dehydratase large subunit: leuC.
* 2-Oxo-5-methylthiopentanoic acid <=> Homomethionine. 2-Oxo-5-methylthiopentanoic acid + L-Amino acid <=> Homomethionine + 2-Oxo acid (R08622, EC 2.6.1.-). Catalysed by branched-chain amino acid aminotransferase: ilvE.
* L-Homocysteine <=> L-Methionine. 5-Methyltetrahydropteroyltri-L-glutamate + L-Homocysteine <=> Tetrahydropteroyltri-L-glutamate + L-Methionine (R04405, EC 2.1.1.14). Catalysed by 5-methyltetrahydropteroyltriglutamate--homocysteine methyltransferase: metE (KP014_23310).
* D-Glycerate <=> 2-Phospho-D-glycerate. D-Glycerate + ATP <=> 2-Phospho-D-glycerate + ADP (R08572, EC 2.7.1.165). Catalysed by glycerate 2-kinase: KP014_25660.
* 2-Phospho-D-glycerate <=> Phosphoenolpyruvate. 2-Phospho-D-glycerate <=> Phosphoenolpyruvate + H2O (R00658, EC 4.2.1.11). Catalysed by enolase 1/2/3: eno (KP014_04160).
* 2-Phospho-D-glycerate <=> 3-Phospho-D-glycerate (R01518, EC 5.4.2.11, 5.4.2.12). Catalysed by 2,3-bisphosphoglycerate-dependent phosphoglycerate mutase: gpmA (KP014_25800); 2,3-bisphosphoglycerate-independent phosphoglycerate mutase: gpmI (KP014_04155); 2,3-bisphosphoglycerate-dependent phosphoglycerate mutase: KP014_12720.
* Ammonia <=> L-Glutamine. L-Glutamine + H2O <=> L-Glutamate + Ammonia (R00256, EC 3.5.1.2, 6.3.5.5). Catalysed by carbamoyl-phosphate synthase large subunit: carB; carbamoyl-phosphate synthase small subunit: carA; phosphoribosylformylglycinamidine synthase subunit PurQ / glutaminase: purQ (KP014_06760).
* L-Proline <=> (S)-1-Pyrroline-5-carboxylate. L-Proline + NAD+ <=> (S)-1-Pyrroline-5-carboxylate + NADH + H+ (R01248, EC 1.5.1.2). Catalysed by pyrroline-5-carboxylate reductase: proC (KP014_08665), proC (KP014_11055), proC (KP014_22070).
* L-Proline <=> (S)-1-Pyrroline-5-carboxylate. L-Proline + NADP+ <=> (S)-1-Pyrroline-5-carboxylate + NADPH + H+ (R01251, EC 1.5.1.2). Catalysed by pyrroline-5-carboxylate reductase: proC.
* ATP + Glycerol <=> ADP + sn-Glycerol 3-phosphate (R00847, EC 2.7.1.30). Catalysed by glycerol kinase: glpK (KP014_22495).
* Links Glycerol and Glycerone. Glycerol + NAD+ <=> Glycerone + NADH + H+ (R01034, EC 1.1.1.6). Catalysed by glycerol dehydrogenase: KP014_00560, KP014_26595.
* Links D-Glyceraldehyde and D-Glycerate. D-Glyceraldehyde + NAD+ + H2O <=> D-Glycerate + NADH + H+ (R01752, EC 1.2.1.3). Catalysed by aldehyde dehydrogenase (NAD+): KP014_04970.
* Links Triacylglycerol and 1,2-Diacyl-sn-glycerol. Triacylglycerol + H2O <=> 1,2-Diacyl-sn-glycerol + Fatty acid (R02250, EC 3.1.1.3). Catalysed by triacylglycerol lipase: KP014_21625.
* CDP-diacylglycerol <=> Phosphatidylserine. CDP-diacylglycerol + L-Serine <=> CMP + Phosphatidylserine (R01800, EC 2.7.8.8). Catalysed by CDP-diacylglycerol---serine O-phosphatidyltransferase: pssA (KP014_00320).
* Phosphatidylserine <=> Phosphatidylethanolamine. Phosphatidylserine <=> Phosphatidylethanolamine + CO2 (R02055, EC 4.1.1.65). Catalysed by phosphatidylserine decarboxylase: psd (KP014_25795).
* Phosphatidate <=> CDP-diacylglycerol. CTP + Phosphatidate <=> Diphosphate + CDP-diacylglycerol (R01799, EC 2.7.7.41). Catalysed by phosphatidate cytidylyltransferase: KP014_06150, KP014_19685.
* Phosphatidate <=> 1-Acyl-sn-glycerol 3-phosphate. Phosphatidate + CoA <=> 1-Acyl-sn-glycerol 3-phosphate + Acyl-CoA (R02241, EC 2.3.1.51). Catalysed by 1-acyl-sn-glycerol-3-phosphate acyltransferase: KP014_22415.
